L-lysine biosynthesis V in an organism or community that the file does not name
Subsystem of C_beijerinckii_791 (DriesClose/Validation-PaRMMoSaHN), a genome-scale metabolic model of an organism or community that the file does not name. It holds 12 reactions and 8 genes.

- H+ + CoA + Homocitrate ⇌ H2O + 2-Oxoglutarate + Acetyl-CoA in the cytosol. acetyl-CoA:2-oxoglutarate C-acetyltransferase (thioester-hydrolysing, carboxymethyl forming) (EC 2.3.3.14, 4.1.3.21), encoded by HFBJIN_00390 or HFBJIN_10465. MetaNetX MNXR106445.
- 2-Oxoglutarate + L-2-Aminoadipate ⇌ L-Glutamate + 2-Oxoadipate in the cytosol. L-2-Aminoadipate:2-oxoglutarate aminotransferase (EC 2.6.1.39), encoded by HFBJIN_10830 or HFBJIN_20520 or HFBJIN_21725. KEGG R01939; MetaNetX MNXR95160.
- NAD + Isocitrate → CO2 + NADH + 2-Oxoglutarate in the cytosol. Isocitrate:NAD+ oxidoreductase (decarboxylating) (EC 1.1.1.87, 1.1.1.286), encoded by HFBJIN_01275. KEGG R00709; MetaNetX MNXR100782.
- NAD + Homoisocitrate → CO2 + NADH + 2-Oxoadipate in the cytosol. (1R,2S)-1-hydroxybutane-1,2,4-tricarboxylate:NAD+ oxidoreductase (decarboxylating) (EC 1.1.1.87, 1.1.1.286), encoded by HFBJIN_01275. KEGG R01934; MetaNetX MNXR107239.
- Homocitrate ⇌ H2O + cis-Homoaconitate in the cytosol. 2-Hydroxybutane-1,2,4-tricarboxylate hydro-lyase (EC 4.2.1.114), encoded by HFBJIN_01265. MetaNetX MNXR108174.
- Homoisocitrate ⇌ H2O + cis-Homoaconitate in the cytosol. Homoisocitrate hydro-lyase (EC 4.2.1.36), encoded by HFBJIN_00395 or HFBJIN_01265. KEGG R04371; MetaNetX MNXR100552.
- (R)-(homo)2citrate ⇌ H2O + cis-(homo)2aconitate in the cytosol. (R)-(homo)2citrate dehydratase (EC 4.2.1.114), encoded by HFBJIN_01265. KEGG R10392; MetaNetX MNXR104018.
- H2O + cis-(homo)2aconitate ⇌ (-)threo-iso(homo)2citrate in the cytosol. cis-(homo)2aconitate hydrolase (EC 4.2.1.114), encoded by HFBJIN_01265. KEGG R10393; MetaNetX MNXR96661.
- (R)-(homo)3citrate ⇌ H2O + cis-(homo)3aconitate in the cytosol. (R)-(homo)3citrate dehydratase (EC 4.2.1.114), encoded by HFBJIN_01265. KEGG R10395; MetaNetX MNXR104019.
- H2O + cis-(homo)3aconitate ⇌ (-)threo-iso(homo)3citrate in the cytosol. cis-(homo)3aconitate hydrolase (EC 4.2.1.114), encoded by HFBJIN_01265. MetaNetX MNXR96662.
- NAD + D-threo-Isocitric acid → CO2 + NADH + 2-Oxoglutarate in the cytosol. Isocitrate:NAD+ oxidoreductase (decarboxylating) (EC 1.1.1.87, 1.1.1.286), encoded by HFBJIN_01275.
- NAD + D-erythro-Isocitric acid → CO2 + NADH + 2-Oxoglutarate in the cytosol. Isocitrate:NAD+ oxidoreductase (decarboxylating) (EC 1.1.1.87, 1.1.1.286), encoded by HFBJIN_01275.

Genes: HFBJIN_00390, HFBJIN_10465, HFBJIN_01275, HFBJIN_10830, HFBJIN_20520, HFBJIN_21725, HFBJIN_01265, HFBJIN_00395